One subsystem of model with BCC7051 biomass (nachonase/corOryzae), a genome-scale metabolic model of an organism or community that the file does not name: 34 reactions and 61 genes.

- acetyl-coa + l-serine -> o-acetyl-l-serine + CoA in the cytosol. acetyl-CoA:L-serine O-acetyltransferase (EC 2.3.1.30), encoded by OAory_01016310 or OAory_01070430. Included by getModelFromHomology
- o-acetyl-l-serine + h2s -> acetate + l-cysteine in the cytosol. O3-acetyl-L-serine:hydrogen-sulfide (EC 2.5.1.47), encoded by OAory_01008590 or OAory_01081590 or OAory_01084220 or OAory_01090170. Included by getModelFromHomology
- 2 l-cysteine + o2 -> l-cystine + h2o2 in the cytosol. sulfhydryl oxidase (Sox), encoded by OAory_01082190 or OAory_01099940. Included by getModelFromHomology
- l-cysteine + o-succinyl-l-homoserine -> l-cystathionine + succinate in the cytosol. O-succinyl-L-homoserine succinate-lyase (adding cysteine) (EC 2.5.1.48), encoded by OAory_01057210 or OAory_01070950 or OAory_01101860. Included by getModelFromHomology
- l-cystathionine + h2o -> l-homocysteine + nh3 + pyruvate in the cytosol. L-cystathionine L-homocysteine-lyase (deaminating; pyruvate-forming) (EC 4.4.1.8), encoded by OAory_01023970 or OAory_01057210 or OAory_01070950 or OAory_01080250 or OAory_01090030 or OAory_01102900. Included by getModelFromHomology
- l-homocysteine + 5-methyltetrahydropteroyltri-l-glutamate -> l-methionine + tetrahydropteroyltri-l-glutamate in the cytosol. 5-methyltetrahydropteroyltri-L-glutamate:L-homocysteine S-methyltransferase (EC 2.1.1.14), encoded by OAory_01029590 or OAory_01060000. Included by getModelFromHomology
- atp + h2o + l-methionine -> s-adenosyl-l-methionine + phosphate + diphosphate in the cytosol. ATP:L-methionine S-adenosyltransferase, encoded by (OAory_01084120 and OAory_01016840) or OAory_01104320. Included by getModelFromHomology
- s-adenosyl-l-methionine + 2-(3-amino-3-carboxypropyl)-l-histidine -> s-adenosyl-l-homocysteine + 2-[3-carboxy-3-(methylammonio)propyl]-l-histidine in the cytosol. Diphthine synthase (EC 2.1.1.98), encoded by OAory_01076830. Included by getModelFromHomology
- s-adenosyl-l-homocysteine + h2o -> adenosine + l-homocysteine in the cytosol. S-adenosyl-L-homocysteine hydrolase, encoded by OAory_01103860. Included by getModelFromHomology
- 5-methyltetrahydrofolate + l-homocysteine -> l-methionine + tetrahydrofolate in the cytosol. 5-methyltetrahydrofolate:L-homocysteine S-methyltransferase (EC 2.1.1.13), encoded by OAory_01029590 or OAory_01060000. Included by getModelFromHomology
- s-adenosyl-l-methionine + l-homocysteine -> s-adenosyl-l-homocysteine + l-methionine in the cytosol. S-adenosyl-L-methionine:L-homocysteine S-methyltransferase (EC 2.1.1.10), encoded by OAory_01039030. additional rxns from iPC1469 model
- s-adenosyl-l-methionine + trna guanine -> s-adenosyl-l-homocysteine + trna containing n1-methylguanine in the cytosol. S-adenosyl-L-methionine:tRNA guanine N1-methyltransferase;, encoded by OAory_01001570. Included by getModelFromHomology
- s-adenosyl-l-methionine + g(5')ppppur-mrna -> s-adenosyl-l-homocysteine + m7g(5')pppr-mrna in the cytosol. S-adenosyl-L-methionine:mRNA (guanine-N7-)-methyltransferase, encoded by OAory_01064980. Included by getModelFromHomology
- s-adenosyl-l-methionine + histone-l-lysine -> s-adenosyl-l-homocysteine + histone n6-methyl-l-lysine in the cytosol. S-Adenosyl-L-methionine:histone-L-lysine N6-methyltransferase, encoded by OAory_01048300 or OAory_01069460 or OAory_01094260 or OAory_01101200 or OAory_01104760. Included by getModelFromHomology
- s-adenosyl-l-methionine + l-histidine-[translation elongation factor 2] -> 5'-s-methyl-5'-thioadenosine + peptide 2-(3-carboxy-3-aminopropyl)-l-histidine in the cytosol. S-adenosyl-L-methionine:L-histidine-[translation elongation factor 2] 2-[(3S)-3-amino-3-carboxypropyl]transferase, encoded by OAory_01034820. Included by getModelFromHomology
- s-adenosyl-l-methionine + 7-[(3s)-(3-amino-3-carboxypropyl)]wyosine in trna(phe) -> s-adenosyl-l-homocysteine + 7-[(3s)-3-amino-3-(methoxycarbonyl)propyl]wyosine in trna(phe) in the cytosol. S-adenosyl-L-methionine:tRNA(Phe) {7-[(3S)-3-amino-3-carboxypropyl]wyosine37-O}-methyltransferase, encoded by OAory_01069830. Included by getModelFromHomology
- s-adenosyl-l-methionine + protein-l-arginine -> s-adenosyl-l-homocysteine + protein n(omega)-methyl-l-arginine in the cytosol. S-adenosyl-L-methionine:[protein]-L-arginine N-methyltransferase, encoded by OAory_01007830 or OAory_01111110. Included by getModelFromHomology
- s-adenosyl-l-methionine + protein-l-arginine -> s-adenosyl-l-homocysteine + protein n5-methyl-l-arginine in the cytosol. S-adenosyl-L-methionine:[protein]-L-arginine N-methyltransferase ([protein]-N5-methyl-L-arginine-forming), encoded by OAory_01093820. Included by getModelFromHomology
- s-adenosyl-l-methionine + dna cytosine -> s-adenosyl-l-homocysteine + dna 5-methylcytosine in the cytosol. S-adenosyl-L-methionine:DNA (cytosine-5-)-methyltransferase, no gene assigned. additional rxns from iPC1469 model
- l-cystathionine + h2o -> 2-oxobutanoate + l-cysteine + nh3 in the cytosol. L-cystathionine cysteine-lyase (deaminating; 2-oxobutanoate-forming), encoded by OAory_01023970 or OAory_01044490 or OAory_01080250 or OAory_01090030 or OAory_01102900. Included by getModelFromHomology
- l-cysteine + o-acetyl-l-homoserine -> acetate + l-cystathionine in the cytosol. O-acetyl-L-homoserine succinate-lyase (adding cysteine), encoded by OAory_01101860. Included by getModelFromHomology
- l-cysteine + o2 -> 3-sulfino-l-alanine in the cytosol. L-cysteine:oxygen oxidoreductase (EC 1.13.11.20), encoded by OAory_01087220 or OAory_01096340. Included by getModelFromHomology
- o-acetyl-l-serine + h2s -> acetate + l-cysteine in the mitochondria. O3-acetyl-L-serine:hydrogen-sulfide (EC 2.5.1.47), encoded by OAory_01008590 or OAory_01084220 or OAory_01094960. Included by getModelFromHomology
- acetyl-coa + l-homoserine <-> CoA + o-acetyl-l-homoserine in the cytosol. acetyl-CoA:L-homoserine O-acetyltransferase (EC 2.3.1.31), encoded by OAory_01004000 or OAory_01016310 or OAory_01070430. Included by getModelFromHomology
- h2s + o-acetyl-l-homoserine -> acetate + l-homocysteine in the cytosol. O-acetyl-L-homoserine:hydrogen sulfide S-(3-amino-3-carboxypropyl)transferase (EC 2.5.1.49), encoded by OAory_01081590. Included by getModelFromHomology
- h2o + o-succinyl-l-homoserine -> 2-oxobutanoate + nh3 + succinate in the cytosol. O-succinyl-L-homoserine succinate-lyase (deaminating; 2-oxobutanoate-forming), encoded by OAory_01101860. Included by getModelFromHomology
- h2s + o-succinyl-l-homoserine -> l-homocysteine + succinate in the cytosol. O-succinyl-L-homoserine succinate-lyase (adding hydrogen sulfide), encoded by OAory_01101860. Included by getModelFromHomology
- s-methyl-5-thio-d-ribose 1-phosphate -> h2o + 5-(methylsulfanyl)-2,3-dioxopentyl phosphate in the cytosol. S-methyl-5-thio-D-ribulose-1-phosphate hydro-lyase, encoded by OAory_01051060. Included by getModelFromHomology
- 4-methylthio-2-oxobutanoate + l-glutamate -> 2-oxoglutarate + l-methionine in the cytosol. aromatic-amino-acid transaminase, encoded by OAory_01025610 or OAory_01036000 or OAory_01057510 or OAory_01098360. Included by getModelFromHomology
- h2o + nad(+) + propanal <-> nadh + propionate in the cytosol. aldehyde dehydrogenase (NAD+), encoded by OAory_01008860 or OAory_01017030 or OAory_01026520 or OAory_01028360 or OAory_01028820 or OAory_01032080 or OAory_01036860 or OAory_01050170 or OAory_01051770 or OAory_01058200 or OAory_01099000. Included by getModelFromHomology
- atp + sulfate -> diphosphate + 5'-adenylyl sulfate in the cytosol. ATP sulphurylase (EC 2.7.7.4), encoded by OAory_01099160 or OAory_01104510. Included by getModelFromHomology
- queuine + trna guanine -> guanine + trna queuine in the cytosol. tRNA-guanosine34:queuine tRNA-D-ribosyltransferase, encoded by OAory_01022360. Included by getModelFromHomology
- s-methyl-5-thio-d-ribose 1-phosphate -> s-methyl-5-thio-d-ribulose 1-phosphate in the cytosol. 5-Methylthio-5-deoxy-D-ribose-1-phosphate ketol-isomerase, encoded by OAory_01066300. Included by getModelFromHomology
- l-threonylcarbamoyladenylate + trna adenine -> amp + n6-l-threonylcarbamoyladenine in trna in the cytosol. L-threonylcarbamoyladenylate:adenine in tRNA N6-L-threonylcarbamoyltransferase, encoded by OAory_01015110. Included by getModelFromHomology

Genes: OAory_01082190, OAory_01099940, OAory_01084120, OAory_01016840, OAory_01104320, OAory_01016310, OAory_01070430, OAory_01008590, OAory_01084220, OAory_01094960, OAory_01081590, OAory_01090170, OAory_01023970, OAory_01057210, OAory_01070950, OAory_01080250, OAory_01090030, OAory_01102900, OAory_01029590, OAory_01060000, OAory_01103860, OAory_01004000, OAory_01101860, OAory_01044490, OAory_01051060, OAory_01025610, OAory_01036000, OAory_01057510, OAory_01098360, OAory_01008860, OAory_01017030, OAory_01026520, OAory_01028360, OAory_01028820, OAory_01032080, OAory_01036860, OAory_01050170, OAory_01051770, OAory_01058200, OAory_01099000, OAory_01087220, OAory_01096340, OAory_01099160, OAory_01104510, OAory_01076830, OAory_01001570, OAory_01022360, OAory_01064980, OAory_01048300, OAory_01069460, OAory_01094260, OAory_01101200, OAory_01104760, OAory_01066300, OAory_01034820, OAory_01069830, OAory_01015110, OAory_01007830, OAory_01111110, OAory_01093820, OAory_01039030

Subsystem: Cysteine and methionine metabolism